enterobacterial common antigen biosynthesis in an organism or community that the file does not name
Subsystem of unknown_taxon_SEED_model (freiburgermsu/CommScores), a genome-scale metabolic model of an organism or community that the file does not name. It holds 4 reactions and 8 genes.
The model file names no subsystems; reactions are grouped by the subsystem or pathway that their identifiers have in BiGG, VMH, KEGG or MetaCyc, so a group may be only a fragment of its pathway.

1. dTDP-4-amino-4,6-dideoxy-D-glucose acetyltransferase, EC 2.3.1.-, 2.3.1.210
   Acetyl-CoA + dTDP-4-amino-4,6-dideoxy-D-galactose -> CoA + H+ + dTDP-4-acetamido-4,6-dideoxy-D-galactose  (cytosol)
   Genes: RP1_S2_assembly.RAST.CDS.5191 or RP1_S2_assembly.RAST.CDS.5191_mRNA

2. dTDP-N-4-acetamido-4,6-dideoxy-D-galactose transferase, EC 2.4.1.-, 2.4.1.325
   dTDP-4-acetamido-4,6-dideoxy-D-galactose + Undecaprenyl-diphospho-N-acetylglucosamine-N-acetylmannosaminuronate <-> dTDP + Undecaprenyl-diphospho N-acetylglucosamine-N-acetylmannosaminuronate-N-acetamido-4,6-dideoxy-D-galactose  (cytosol)
   Genes: RP1_S2_assembly.RAST.CDS.5194 or RP1_S2_assembly.RAST.CDS.5194_mRNA

3. UDP N acetyl D glucosamine undecaprenyl phosphate N acetyl D glucosamine phosphotransferase, EC 2.7.8.33
   UDP-N-acetylglucosamine + Undecaprenylphosphate <-> UMP + Undecaprenyl diphospho N-acetyl-glucosamine  (cytosol)
   Genes: RP1_S2_assembly.RAST.CDS.5185 or RP1_S2_assembly.RAST.CDS.5185_mRNA

4. dTDP-4-amino-4,6-dideoxy-D-galactose:2-oxoglutarate aminotransferase, EC 2.6.1.-, 2.6.1.33, 2.6.1.59
   2-Oxoglutarate + dTDP-4-amino-4,6-dideoxy-D-galactose <-> L-Glutamate + dTDP-4-oxo-6-deoxy-D-glucose  (cytosol)
   Genes: RP1_S2_assembly.RAST.CDS.5192 or RP1_S2_assembly.RAST.CDS.5192_mRNA